filtered-Reactions.tbl (DriesClose/Validation-PaRMMoSaHN): PHLOROGLUCINOL-DEG-PWY
Organism: an organism or community that the file does not name
5 reactions and 1 gene.

- Acetate + Butyryl-CoA <-> Acetyl-CoA + Butyrate in the cytosol. Butanoyl-CoA:acetate CoA-transferase (EC 2.8.3.1, 2.8.3.8), encoded by BCPNCO_19945.
- Acetoacetyl-CoA + Acetate <-> Acetyl-CoA + Acetoacetate in the cytosol. Acetoacetyl-CoA:acetate CoA-transferase (EC 2.8.3.1, 2.8.3.8), encoded by BCPNCO_19945.
- H+ + Acetyl-CoA + 3-Hydroxy-5-oxohexanoate <-> Acetate + 3-Hydroxy-5-oxohexanoyl-CoA in the cytosol. 3-hydroxy-5-oxohexanoyl-CoA:acetate CoA-transferase (EC 2.8.3.1, 2.8.3.8), encoded by BCPNCO_19945.
- Acetate + Acyl-CoA -> H+ + Acetyl-CoA + Alkanate in the cytosol. Acyl-CoA:acetate CoA-transferase (EC 2.8.3.1, 2.8.3.8), encoded by BCPNCO_19945.
- Acetyl-CoA + Hexanoate <-> Acetate + Hexanoyl-CoA in the cytosol. Acetyl-CoA:hexanoate-CoA transferase (EC 2.8.3.1, 2.8.3.8), encoded by BCPNCO_19945.